Citrobacter koseri ATCC BAA-895 (cgj-tang/MAMBO_MCMC_run): Alanine and Aspartate Metabolism
Organism: Citrobacter koseri
11 reactions and 19 genes.
The model file names no subsystems; reactions are grouped by the subsystem or pathway that their identifiers have in BiGG, VMH, KEGG or MetaCyc, so a group may be only a fragment of its pathway.

1. alanine racemase, EC 5.1.1.1
   L-alanine <=> D-alanine  (cytosol)
   Genes: 6666666.58943.peg.1038 [g154] or 6666666.58943.peg.3337 [g155]

2. D-alanine--D-alanine ligase (EC 6.3.2.4)
   2 D-alanine + ATP => ADP + D-Alanyl-D-alanine + proton + hydrogenphosphate  (cytosol)
   Genes: 6666666.58943.peg.2836 [g133] or 6666666.58943.peg.2410 [g134]

3. D-Amino acid dehydrogenase, EC 1.4.99.1
   D-alanine + Flavin adenine dinucleotide oxidized + Water => Flavin adenine dinucleotide reduced + Ammonium + pyruvate  (cytosol)
   Genes: 6666666.58943.peg.1037 [g317]

4. L-alanine transaminase, EC 2.6.1.2
   2-Oxoglutarate + L-alanine <=> L-glutamate(1-) + pyruvate  (cytosol)
   Genes: 6666666.58943.peg.440 [g156]

5. aspartate transaminase, EC 2.6.1.1
   2-Oxoglutarate + L-aspartate(1-) <=> L-glutamate(1-) + Oxaloacetate  (cytosol)
   Genes: 6666666.58943.peg.1839 [g204] or 6666666.58943.peg.2323 [g205] or 6666666.58943.peg.3468 [g206]

6. argininosuccinate synthase, reversible, EC 6.3.4.5
   L-aspartate(1-) + ATP + L-citrulline <=> AMP + N(omega)-(L-Arginino)succinate + proton + Diphosphate  (cytosol)
   Genes: 6666666.58943.peg.3938 [g188]

7. asparagine synthase (glutamine-hydrolysing), EC 6.3.5.4
   L-aspartate(1-) + ATP + L-glutamine + Water => AMP + L-asparagine + L-glutamate(1-) + proton + Diphosphate  (cytosol)
   Genes: 6666666.58943.peg.2138 [g195]

8. L-Asparagine amidohydrolase Alanine and aspartate metabolism / Cyanoamino acid metabolism / Nitrogen metabolism EC:3.5.1.1 EC:3.5.1.38
   L-asparagine + Water => L-aspartate(1-) + Ammonium  (cytosol)
   Genes: 6666666.58943.peg.1553 [g1217] or 6666666.58943.peg.3727 [g1218]

9. asparagine synthetase, EC 6.3.1.1
   L-aspartate(1-) + ATP + Ammonium => AMP + L-asparagine + proton + Diphosphate  (cytosol)
   Genes: 6666666.58943.peg.74 [g196]

10. L-aspartate oxidase, EC 1.4.3.16
   L-aspartate(1-) + Water + O2 => Hydrogen peroxide + Ammonium + Oxaloacetate  (cytosol)
   Genes: 6666666.58943.peg.177 [g203]

11. L-aspartase, EC 4.3.1.1
   L-aspartate(1-) => Fumarate + Ammonium  (cytosol)
   Genes: 6666666.58943.peg.2631 [g199] or 290338.8.peg.2841 [g200] or 6666666.58943.peg.3193 [g201] or 6666666.58943.peg.3366 [g202]